iEcSMS35_1347 (pascalaldo/bigg_models_data): Cofactor and Prosthetic Group Biosynthesis (part 1 of 2)
Organism: an organism or community that the file does not name
228 reactions and 179 genes.
The model file names no subsystems; reactions are grouped by the subsystem or pathway that their identifiers have in BiGG, VMH, KEGG or MetaCyc, so a group may be only a fragment of its pathway.

- apoprotein + CoA → acyl carrier protein + H+ + Adenosine 3',5'-bisphosphate in the cytosol. acyl-carrier protein synthase (EC 2.7.8.7), encoded by EcSMS35_3759 or EcSMS35_2716.
- chorismate + L-Glutamine → 4-amino-4-deoxychorismate + L-Glutamate in the cytosol. 4-amino-4-deoxychorismate synthase (EC 2.6.1.85), encoded by EcSMS35_3642 and EcSMS35_1376.
- 4-amino-4-deoxychorismate → 4-Aminobenzoate + H+ + Pyruvate in the cytosol. 4-aminobenzoate synthase (EC 4.1.3.38), encoded by EcSMS35_2031.
- 4-Aminobenzoate + 6-hydroxymethyl-dihydropterin pyrophosphate → Dihydropteroate + Diphosphate in the cytosol. dihydropteroate synthase (EC 2.5.1.15), encoded by EcSMS35_3473.
- ATP + Dihydropteroate + L-Glutamate → ADP + 7,8-Dihydrofolate + H+ + Phosphate in the cytosol. dihydrofolate synthase (EC 6.3.2.12, 6.3.2.17), encoded by EcSMS35_2471.
- 7,8-Dihydrofolate + H+ + NADPH ⇌ NADP+ + 5,6,7,8-Tetrahydrofolate in the cytosol. dihydrofolate reductase (EC 1.5.1.3), encoded by EcSMS35_1592 or EcSMS35_0050.
- Glyceraldehyde 3-phosphate + H+ + Pyruvate → CO2 + 1-deoxy-D-xylulose 5-phosphate in the cytosol. 1-deoxy-D-xylulose 5-phosphate synthase (EC 2.2.1.7), encoded by EcSMS35_0456.
- 1-deoxy-D-xylulose 5-phosphate + H+ + NADPH → 2-C-methyl-D-erythritol 4-phosphate + NADP+ in the cytosol. 1-deoxy-D-xylulose reductoisomerase (EC 1.1.1.267), encoded by EcSMS35_0184.
- 2-C-methyl-D-erythritol 4-phosphate + CTP + H+ → 4-(cytidine 5'-diphospho)-2-C-methyl-D-erythritol + Diphosphate in the cytosol. 2-C-methyl-D-erythritol 4-phosphate cytidylyltransferase (EC 2.7.7.60), encoded by EcSMS35_2872.
- 4-(cytidine 5'-diphospho)-2-C-methyl-D-erythritol + ATP → 2-phospho-4-(cytidine 5'-diphospho)-2-C-methyl-D-erythritol + ADP + H+ in the cytosol. 4-(cytidine 5'-diphospho)-2-C-methyl-D-erythritol kinase (EC 2.7.1.148), encoded by EcSMS35_1934.
- 2-phospho-4-(cytidine 5'-diphospho)-2-C-methyl-D-erythritol → 2-C-methyl-D-erythritol 2,4-cyclodiphosphate + CMP in the cytosol. 2-C-methyl-D-erythritol 2,4-cyclodiphosphate synthase (EC 4.6.1.12), encoded by EcSMS35_2871.
- 2-C-methyl-D-erythritol 2,4-cyclodiphosphate + 2 Flavodoxin reduced + H+ → 2 flavodoxin semi oxidized + 1-hydroxy-2-methyl-2-(E)-butenyl 4-diphosphate + H2O in the cytosol. 2C-methyl-D-erythritol 2,4 cyclodiphosphate dehydratase, encoded by (EcSMS35_3028 and EcSMS35_2667) or (EcSMS35_0706 and EcSMS35_2667).
- 1-hydroxy-2-methyl-2-(E)-butenyl 4-diphosphate + H+ + NADH → Dimethylallyl diphosphate + H2O + NAD+ in the cytosol. 1-hydroxy-2-methyl-2-(E)-butenyl 4-diphosphate reductase (dmpp) (EC 1.17.1.2), encoded by EcSMS35_0027.
- Dimethylallyl diphosphate + Isopentenyl diphosphate → Geranyl diphosphate + Diphosphate in the cytosol. dimethylallyltranstransferase (EC 2.5.1.1), encoded by EcSMS35_0457.
- Geranyl diphosphate + Isopentenyl diphosphate → Farnesyl diphosphate + Diphosphate in the cytosol. geranyltranstransferase (EC 2.5.1.10), encoded by EcSMS35_0457.
- Farnesyl diphosphate + H2O + Protoheme → Heme O + Diphosphate in the cytosol. Heme O synthase (EC 2.5.1.-), encoded by EcSMS35_0468.
- Farnesyl diphosphate + 5 Isopentenyl diphosphate → all-trans-Octaprenyl diphosphate + 5 Diphosphate in the cytosol. Octaprenyl pyrophosphate synthase (EC 2.5.1.90), encoded by EcSMS35_3483.
- 1,4-Dihydroxy-2-naphthoate + H+ + all-trans-Octaprenyl diphosphate → 2-Demethylmenaquinol 8 + CO2 + Diphosphate in the cytosol. 1,4-dihydroxy-2-naphthoate octaprenyltransferase (EC 2.5.1.74), encoded by EcSMS35_4372.
- 2-Demethylmenaquinol 8 + S-Adenosyl-L-methionine → S-Adenosyl-L-homocysteine + H+ + Menaquinol 8 in the cytosol. S-adenosylmethione:2-demthylmenaquinole methyltransferase (menaquinone 8) (EC 2.1.1.163), encoded by EcSMS35_4216.
- 4-Hydroxybenzoate + all-trans-Octaprenyl diphosphate → 3-Octaprenyl-4-hydroxybenzoate + Diphosphate in the cytosol. Hydroxybenzoate octaprenyltransferase (EC 2.5.1.39), encoded by EcSMS35_4502.
- 3-Octaprenyl-4-hydroxybenzoate + H+ → 2-Octaprenylphenol + CO2 in the cytosol. Octaprenyl-hydroxybenzoate decarboxylase (EC 4.1.1.98), encoded by EcSMS35_4224 and EcSMS35_2467.
- 2-Octaprenylphenol + 0.5 O2 → 2-Octaprenyl-6-hydroxyphenol in the cytosol. 2-Octaprenylphenol hydroxylase, encoded by EcSMS35_4218.
- 2-Octaprenyl-6-hydroxyphenol + S-Adenosyl-L-methionine → 2-Octaprenyl-6-methoxyphenol + S-Adenosyl-L-homocysteine + H+ in the cytosol. 2-octaprenyl-6-hydroxyphenol methylase (EC 2.1.1.222), encoded by EcSMS35_2383.
- 2-Octaprenyl-6-methoxyphenol + 0.5 O2 → 2-Octaprenyl-6-methoxy-1,4-benzoquinol in the cytosol. 2-octaprenyl-6-methoxyphenol hydroxylase, encoded by EcSMS35_3041.
- 2-Octaprenyl-6-methoxy-1,4-benzoquinol + S-Adenosyl-L-methionine → 2-Octaprenyl-3-methyl-6-methoxy- 1,4-benzoquinol + S-Adenosyl-L-homocysteine + H+ in the cytosol. 2-Octaprenyl-6-methoxy-benzoquinol methylase (EC 2.1.1.201), encoded by EcSMS35_4216.
- 2-Octaprenyl-3-methyl-6-methoxy- 1,4-benzoquinol + 0.5 O2 → 2-Octaprenyl-3-methyl-5-hydroxy-6-methoxy-1,4-benzoquinol in the cytosol. 2-Octaprenyl-3-methyl-6-methoxy-1,4-benzoquinol hydroxylase, encoded by EcSMS35_0685.
- 2-Octaprenyl-3-methyl-5-hydroxy-6-methoxy-1,4-benzoquinol + S-Adenosyl-L-methionine → S-Adenosyl-L-homocysteine + H+ + Ubiquinol-8 in the cytosol. 3-Dimethylubiquinonol 3-methyltransferase (EC 2.1.1.64), encoded by EcSMS35_2383.
- 2-Octaprenyl-3-methyl-6-methoxy- 1,4-benzoquinol + 2 ATP + 3 H2O + NAD+ → 2-Octaprenyl-3-methyl-5-hydroxy-6-methoxy-1,4-benzoquinol + 2 ADP + 3 H+ + NADH + 2 Phosphate in the cytosol. 2-Octaprenyl-3-methyl-6-methoxy-1,4-benzoquinol hydroxylase (anaerobic), no gene assigned.
- 2-Octaprenyl-6-methoxyphenol + 2 ATP + 3 H2O + NAD+ → 2-Octaprenyl-6-methoxy-1,4-benzoquinol + 2 ADP + 3 H+ + NADH + 2 Phosphate in the cytosol. 2-octaprenyl-6-methoxyphenol hydroxylase (anaerobic), no gene assigned.
- 2-Octaprenylphenol + 2 ATP + 3 H2O + NAD+ → 2-Octaprenyl-6-hydroxyphenol + 2 ADP + 3 H+ + NADH + 2 Phosphate in the cytosol. 2-Octaprenylphenol hydroxylase (anaerobic), no gene assigned.
- Farnesyl diphosphate + 8 Isopentenyl diphosphate → 8 Diphosphate + Undecaprenyl diphosphate in the cytosol. Undecaprenyl diphosphate synthase (EC 2.5.1, 2.5.1.31, 2.5.1.), encoded by EcSMS35_0185.
- Isopentenyl diphosphate ⇌ Dimethylallyl diphosphate in the cytosol. isopentenyl-diphosphate D-isomerase (EC 5.3.3.2), encoded by EcSMS35_3022.
- 1-hydroxy-2-methyl-2-(E)-butenyl 4-diphosphate + H+ + NADH → H2O + Isopentenyl diphosphate + NAD+ in the cytosol. 1-hydroxy-2-methyl-2-(E)-butenyl 4-diphosphate reductase (ipdp) (EC 1.17.1.2), encoded by EcSMS35_0027.
- 2-C-methyl-D-erythritol 2,4-cyclodiphosphate + NADH → 1-hydroxy-2-methyl-2-(E)-butenyl 4-diphosphate + H2O + NAD+ in the cytosol. 2C methyl D erythritol 2 4 cyclodiphosphate dehydratase, encoded by EcSMS35_2667.
- 1-deoxy-D-xylulose 5-phosphate + NAD+ + O-Phospho-4-hydroxy-L-threonine → CO2 + 2 H2O + H+ + NADH + Pyridoxine 5'-phosphate + Phosphate in the cytosol. Pyridoxine 5'-phosphate synthase, encoded by EcSMS35_0056 and EcSMS35_2717.
- NAD+ + Pyridoxine 5'-phosphate → H+ + NADH + Pyridoxal 5'-phosphate in the cytosol. pyridoxine 5'-phosphate oxidase (anaerboic, no gene assigned.
- D-Alanine + Pyridoxal 5'-phosphate → Pyridoxamine 5'-phosphate + Pyruvate in the cytosol. D-alanine transaminase, encoded by EcSMS35_2704 or EcSMS35_0899.
- H2O + Pyridoxamine 5'-phosphate → Phosphate + Pyridoxamine in the cytosol. hypothetical enyme (EC 3.1.3.74), no gene assigned.
- ATP + Pyridoxamine → ADP + H+ + Pyridoxamine 5'-phosphate in the cytosol. pyridoxamine kinase (EC 2.7.1.35), encoded by EcSMS35_2574.
- H2O + O2 + Pyridoxamine 5'-phosphate → Hydrogen peroxide + Ammonium + Pyridoxal 5'-phosphate in the cytosol. pyridoxamine 5'-phosphate oxidase (EC 1.4.3.5), encoded by EcSMS35_1561.
- L-Alanine + Pyridoxal 5'-phosphate → Pyridoxamine 5'-phosphate + Pyruvate in the cytosol. alanine transaminase, encoded by EcSMS35_0899 or EcSMS35_2704.
- H2O + Pyridoxal 5'-phosphate → Phosphate + Pyridoxal in the cytosol. Pyridoxal 5-phosphate phosphatase (EC 3.1.3.74), encoded by EcSMS35_0489 or EcSMS35_4193 or EcSMS35_0789.
- ATP + Pyridoxal → ADP + H+ + Pyridoxal 5'-phosphate in the cytosol. pyridoxal kinase (EC 2.7.1.35), encoded by EcSMS35_1563 or EcSMS35_2574.
- O2 + Pyridoxine 5'-phosphate → Hydrogen peroxide + Pyridoxal 5'-phosphate in the cytosol. pyridoxine 5'-phosphate oxidase (EC 1.4.3.5), encoded by EcSMS35_1561.
- H2O + Pyridoxine 5'-phosphate → Phosphate + Pyridoxine in the cytosol. Pyridoxine 5-phosphate phosphatase (EC 3.1.3.74), encoded by EcSMS35_0789.
- ATP + Pyridoxine → ADP + H+ + Pyridoxine 5'-phosphate in the cytosol. pyridoxine kinase (EC 2.7.1.35), encoded by EcSMS35_2574.
- ATP + dehydroglycine + 1-deoxy-D-xylulose 5-phosphate + H+ + IscS with bound sulfur + NADPH → 4-Methyl-5-(2-phosphoethyl)-thiazole + AMP + CO2 + 2 H2O + IscS sulfur acceptor protein + NADP+ + Diphosphate in the cytosol. thiazole phosphate synthesis, encoded by EcSMS35_2683 and EcSMS35_4440 and EcSMS35_4437 and EcSMS35_0459 and EcSMS35_4439.
- 2-Methyl-4-amino-5-hydroxymethylpyrimidine diphosphate + 4-Methyl-5-(2-phosphoethyl)-thiazole + H+ → Diphosphate + Thiamin monophosphate in the cytosol. thiamine-phosphate diphosphorylase (EC 2.5.1.3), encoded by EcSMS35_4441.
- ATP + Thiamin monophosphate → ADP + Thiamine diphosphate in the cytosol. thiamine-phosphate kinase (EC 2.7.4.16), encoded by EcSMS35_0453.
- H2O + Thiamine diphosphate → H+ + Phosphate + Thiamin monophosphate in the cytosol. thiamin pyrophosphatase (EC 3.6.1, 3.6.1.-, 3.6.1.15), encoded by EcSMS35_1991.
- ADP + H+ + Thiamine diphosphate → adenosine thiamine triphosphate + Phosphate in the cytosol. ThDP adenylyl transferase (EC 2.7.7), no gene assigned.
- L-Cysteine + IscS sulfur acceptor protein → L-Alanine + IscS with bound sulfur in the cytosol. ISC Cysteine desulfuration, encoded by EcSMS35_2683.
- L-Alanine + Pimeloyl-[acyl-carrier protein] → 8-Amino-7-oxononanoate + acyl carrier protein + CO2 in the cytosol. 8-amino-7-oxononanoate synthase (EC 2.3.1.47), encoded by EcSMS35_0799.
- 8-Amino-7-oxononanoate + S-Adenosyl-L-methionine ⇌ S-Adenosyl-4-methylthio-2-oxobutanoate + 7,8-Diaminononanoate in the cytosol. adenosylmethionine-8-amino-7-oxononanoate transaminase (EC 2.6.1.62), encoded by EcSMS35_0797.
- ATP + CO2 + 7,8-Diaminononanoate → ADP + Dethiobiotin + 3 H+ + Phosphate in the cytosol. dethiobiotin synthase (EC 6.3.3.3), encoded by EcSMS35_0801.
- [2Fe-2S] iron-sulfur cluster + S-Adenosyl-L-methionine + Dethiobiotin → [2Fe-1S] desulfurated iron-sulfur cluster + Biotin + 5'-Deoxyadenosine + H+ + L-Methionine in the cytosol. Biotin synthase, encoded by EcSMS35_0798.
- [2Fe-1S] desulfurated iron-sulfur cluster + IscS with bound sulfur + IscU scaffold protein → 4 H+ + IscS sulfur acceptor protein + IscU with bound [2Fe-2S] cluster in the cytosol. ISC [2Fe-2S] regeneration, encoded by EcSMS35_2683 and EcSMS35_2682.
- FADH2 + 2 Fe2+ + 2 IscS with bound sulfur + IscU with bound [2Fe-2S] cluster → FAD + 6 H+ + 2 IscS sulfur acceptor protein + IscU with two bound [2Fe-2S] clusters in the cytosol. ISC [2Fe-2S] Synthesis II, encoded by EcSMS35_4172 and EcSMS35_2683 and EcSMS35_2682.
- FADH2 + 2 H+ + IscU with two bound [2Fe-2S] clusters → FAD + IscU with bound [4Fe-4S] cluster in the cytosol. ISC [4Fe-4S] Reduction, encoded by EcSMS35_2682.
- 4 H+ + IscU with bound [4Fe-4S] cluster → [4Fe-4S] iron-sulfur cluster + IscU scaffold protein in the cytosol. ISC [4Fe-4S] Transfer, encoded by EcSMS35_2681 and EcSMS35_2682.
- 2 [4Fe-4S] iron-sulfur cluster + Hydrogen peroxide + 2 H+ → 2 [3Fe-4S] damaged iron-sulfur cluster + 2 Fe3+ + 2 H2O in the cytosol. iron-sulfur cluster damage (peroxide, spontaneous), spontaneous (no gene).
- [3Fe-4S] damaged iron-sulfur cluster + Fe2+ → [4Fe-4S] iron-sulfur cluster in the cytosol. iron-sulfur cluster repair, encoded by EcSMS35_4688.
- 2 [4Fe-4S] iron-sulfur cluster + 2 H+ + 2 Nitric oxide → 2 [3Fe-4S] damaged iron-sulfur cluster + 2 Fe3+ + H2O + Nitrous oxide in the cytosol. iron-sulfur cluster damage (nitrous oxide, spontaneous), spontaneous (no gene).
- FADH2 + 2 Fe3+ → FAD + 2 Fe2+ + 2 H+ in the cytosol. Fe(III) reduction, encoded by EcSMS35_4225.
- Fe2+ + Protoporphyrin → 2 H+ + Protoheme in the cytosol. Ferrochelatase (EC 4.99.1.1), encoded by EcSMS35_0520.
- FADH2 + 2 Fe2+ + 2 IscS with bound sulfur + IscU scaffold protein → FAD + 6 H+ + 2 IscS sulfur acceptor protein + IscU with bound [2Fe-2S] cluster in the cytosol. ISC [2Fe-2S] Synthesis, encoded by EcSMS35_4172 and EcSMS35_2683 and EcSMS35_2682.
- 4 H+ + IscU with bound [2Fe-2S] cluster → [2Fe-2S] iron-sulfur cluster + IscU scaffold protein in the cytosol. ISC [2Fe-2S] Transfer, encoded by EcSMS35_2681 and EcSMS35_2682.
- ATP + FADH2 + 2 Fe2+ + H2O + SufBCD scaffold complex + 2 SufSE with bound sulfur → ADP + FAD + 7 H+ + Phosphate + SufBCD with bound [2Fe-2S] cluster + 2 SufSE sulfur acceptor complex in the cytosol. SUF [2Fe-2S] Synthesis, encoded by EcSMS35_4172 and EcSMS35_1513 and EcSMS35_1514 and EcSMS35_1515 and EcSMS35_1517 and EcSMS35_1516.
- ATP + FADH2 + 2 Fe2+ + H2O + SufBCD with bound [2Fe-2S] cluster + 2 SufSE with bound sulfur → ADP + FAD + 7 H+ + Phosphate + SufBCD with two bound [2Fe-2S] clusters + 2 SufSE sulfur acceptor complex in the cytosol. SUF [2Fe-2S] Synthesis II, encoded by EcSMS35_4172 and EcSMS35_1513 and EcSMS35_1514 and EcSMS35_1515 and EcSMS35_1517 and EcSMS35_1516.
- FADH2 + 2 H+ + SufBCD with two bound [2Fe-2S] clusters → FAD + SufBCD with bound [4Fe-4S] cluster in the cytosol. SUF [4Fe-4S] Reduction, encoded by EcSMS35_1513 and EcSMS35_1514 and EcSMS35_1515.
- 4 H+ + SufBCD with bound [4Fe-4S] cluster → [4Fe-4S] iron-sulfur cluster + SufBCD scaffold complex in the cytosol. SUF [4Fe-4S] Transfer, encoded by EcSMS35_1512 and EcSMS35_1513 and EcSMS35_1514 and EcSMS35_1515.
- [4Fe-4S] iron-sulfur cluster + 2 S-Adenosyl-L-methionine + H+ + NAD+ + octanoate (protein bound) → [2Fe-2S] iron-sulfur cluster + 2 5'-Deoxyadenosine + 2 Fe2+ + lipoate (protein bound) + 2 L-Methionine + NADH in the cytosol. Lipoate synthase, encoded by EcSMS35_0648.
- 5'-Deoxyadenosine + H2O → 5'-deoxyribose + Adenine in the cytosol. 5'-deoxyadenosine nuclosidase, encoded by EcSMS35_0171.
- Fe2+ + sirohydrochlorin → 3 H+ + Siroheme in the cytosol. sirohydrochlorin ferrochelatase (EC 4.99.1.4), encoded by EcSMS35_3650.
- [2Fe-1S] desulfurated iron-sulfur cluster + ATP + H2O + SufBCD scaffold complex + SufSE with bound sulfur → ADP + 5 H+ + Phosphate + SufBCD with bound [2Fe-2S] cluster + SufSE sulfur acceptor complex in the cytosol. SUF [2Fe-2S] regeneration, encoded by EcSMS35_1513 and EcSMS35_1514 and EcSMS35_1515 and EcSMS35_1517 and EcSMS35_1516.
- 4 H+ + SufBCD with bound [2Fe-2S] cluster → [2Fe-2S] iron-sulfur cluster + SufBCD scaffold complex in the cytosol. SUF [2Fe-2S] Transfer, encoded by EcSMS35_1512 and EcSMS35_1513 and EcSMS35_1514 and EcSMS35_1515.
- L-Cysteine + SufSE sulfur acceptor complex → L-Alanine + SufSE with bound sulfur in the cytosol. SUF Cysteine desulfuration, encoded by EcSMS35_1517 and EcSMS35_1516.
- IscS with bound sulfur + MoaD Protein with bound AMP + NADH → AMP + IscS sulfur acceptor protein + MoaD Protein with thiocarboxylate + NAD+ in the cytosol. MoaD sulfuration (nadh, assumed), encoded by EcSMS35_2683 and EcSMS35_0807.
- cyclic pyranopterin monophosphate + Cu2+ + 2 MoaD Protein with thiocarboxylate → 5 H+ + 2 MoaD Protein with carboxylate + molybdopterin in the cytosol. molybdopterin synthase, encoded by EcSMS35_0807 and EcSMS35_0808.
- ATP + H+ + MoaD Protein with carboxylate → MoaD Protein with bound AMP + Diphosphate in the cytosol. molybdopterin synthase sulfurylase, encoded by EcSMS35_0851.
- ATP + H+ + molybdopterin → adenylated molybdopterin + Diphosphate in the cytosol. molybdopterin adenylyltransferase (EC 2.7.7.75), encoded by EcSMS35_0008.
- molybdenum cofactor + adenylated molybdopterin → AMP + bis-molybdenum cofactor + Cu2+ in the cytosol. bis-molybdenum cofactor synthase, encoded by EcSMS35_0852.
- bis-molybdenum cofactor + GTP + H+ → bis-molybdopterin mono-guanine dinucleotide + Diphosphate in the cytosol. bis-molybdopterin guanine dinucleotide synthase (single GDP), encoded by EcSMS35_4238 or (EcSMS35_4238 and EcSMS35_4237).
- bis-molybdopterin mono-guanine dinucleotide + GTP + H+ → bis-molybdopterin guanine dinucleotide + Diphosphate in the cytosol. bis-molybdopterin guanine dinucleotide synthase, encoded by EcSMS35_4238 or (EcSMS35_4238 and EcSMS35_4237).
- adenylated molybdopterin + tungsten binding cofactor → AMP + tungsten bispterin cofactor + Cu2+ in the cytosol. tungsten bispterin cofactor synthase, encoded by EcSMS35_0852.
- tungsten bispterin cofactor + GTP + H+ → tungsten bispterin cofactor mono-guanine dinucleotide + Diphosphate in the cytosol. tungsten bispterin guanine dinucleotide synthase (single GDP), encoded by EcSMS35_4238 or (EcSMS35_4238 and EcSMS35_4237).
- tungsten bispterin cofactor mono-guanine dinucleotide + GTP + H+ → tungsten bispterin cofactor guanine dinucleotide + Diphosphate in the cytosol. tungsten bispterin guanine dinucleotide synthase, encoded by EcSMS35_4238 or (EcSMS35_4238 and EcSMS35_4237).
- 2 H+ + Molybdate + adenylated molybdopterin → AMP + Cu2+ + H2O + molybdenum cofactor in the cytosol. molybdenum cofactor synthase, encoded by EcSMS35_0852.
- CTP + H+ + molybdenum cofactor → molybdopterin cytosine dinucleotide + Diphosphate in the cytosol. molybdopterin cytidine dinucleotide synthase, encoded by EcSMS35_3010.
- GTP + H+ + molybdenum cofactor → molybdopterin guanine dinucleotide + Diphosphate in the cytosol. molybdopterin guanine dinucleotide synthase, encoded by EcSMS35_4238 or (EcSMS35_4238 and EcSMS35_4237).
- 2 H+ + adenylated molybdopterin + tungstate → AMP + Cu2+ + H2O + tungsten binding cofactor in the cytosol. tungsten pterin cofactor synthase, encoded by EcSMS35_0852.
- ATP + L-Cysteine + 1-deoxy-D-xylulose 5-phosphate + L-Tyrosine → 4-Hydroxy-benzyl-alcohol + 4-Methyl-5-(2-phosphoethyl)-thiazole + L-Alanine + AMP + CO2 + H2O + H+ + Diphosphate in the cytosol. thiazole phosphate synthesis, encoded by EcSMS35_2683 and EcSMS35_4440 and (EcSMS35_4437 and EcSMS35_4438) and EcSMS35_0459 and EcSMS35_4439.
- ATP + L-Cysteine + L-Glutamate → ADP + gamma-L-Glutamyl-L-cysteine + H+ + Phosphate in the cytosol. gamma-glutamylcysteine synthetase (EC 6.3.2.2), encoded by EcSMS35_2810.
- ATP + gamma-L-Glutamyl-L-cysteine + Glycine → ADP + Reduced glutathione + H+ + Phosphate in the cytosol. glutathione synthetase (EC 6.3.2.3), encoded by EcSMS35_3089.
- Formaldehyde + Reduced glutathione ⇌ hydroxymethylglutathione in the cytosol. formaldehyde glutathione ligase (spontaneous) (EC 4.4.1.22), spontaneous (no gene).
- hydroxymethylglutathione + NAD+ ⇌ S-Formylglutathione + H+ + NADH in the cytosol. formaldehyde dehydrogenase (EC 1.1.1, 1.1.1.284), encoded by EcSMS35_0387.
- S-Formylglutathione + H2O → Formate + Reduced glutathione + H+ in the cytosol. S-Formylglutathione hydralase (EC 3.1.2.12), encoded by EcSMS35_2301 or EcSMS35_0386.
- Oxidized glutathione + H+ + NADPH ⇌ 2 Reduced glutathione + NADP+ in the cytosol. glutathione oxidoreductase (EC 1.8.1.7), encoded by EcSMS35_3789.
- ATP + L-Glutamate + tRNA (Glu) → AMP + L-Glutamyl-tRNA(Glu) + Diphosphate in the cytosol. Glutamyl-tRNA synthetase (EC 6.1.1, 6.1.1.17, 6.1.1.24), encoded by EcSMS35_2552.
- L-Glutamyl-tRNA(Glu) + H+ + NADPH → L-Glutamate 1-semialdehyde + NADP+ + tRNA (Glu) in the cytosol. glutamyl-tRNA reductase (EC 1.2.1.70), encoded by EcSMS35_1932.
- L-Glutamate 1-semialdehyde ⇌ 5-Amino-4-oxopentanoate in the cytosol. glutamate-1-semialdehyde aminotransferase (EC 5.4.3.8), encoded by EcSMS35_0166.
- 2 5-Amino-4-oxopentanoate → 2 H2O + H+ + Porphobilinogen in the cytosol. porphobilinogen synthase (EC 4.2.1.24), encoded by EcSMS35_0398.
- H2O + 4 Porphobilinogen → Hydroxymethylbilane + 4 Ammonium in the cytosol. hydroxymethylbilane synthase (EC 2.5.1.61, 4.3.1.8), encoded by EcSMS35_4170.
- Hydroxymethylbilane → H2O + Uroporphyrinogen III in the cytosol. uroporphyrinogen-III synthase (EC 4.2.1.75), encoded by EcSMS35_4169.
- 2 S-Adenosyl-L-methionine + Uroporphyrinogen III → 2 S-Adenosyl-L-homocysteine + dihydrosirohydrochlorin + H+ in the cytosol. uroporphyrinogen methyltransferase (EC 2.1.1.107), encoded by EcSMS35_4168 or EcSMS35_3650.
- dihydrosirohydrochlorin + NAD+ → H+ + NADH + sirohydrochlorin in the cytosol. sirohydrochlorin dehydrogenase (NAD) (EC 1.3.1.76), encoded by EcSMS35_3650.
- Co2+ + dihydrosirohydrochlorin → Cobalt-precorrin-2 + 2 H+ in the cytosol. Sirohydrochlorin cobaltochelatase (EC 4.99.1.3), encoded by EcSMS35_3650.
- 4 H+ + Uroporphyrinogen III → 4 CO2 + Coproporphyrinogen III in the cytosol. uroporphyrinogen decarboxylase (uroporphyrinogen III) (EC 4.1.1.37), encoded by EcSMS35_4445.